blankName (QuantitativeBiology/ai-hackathon-humangem): Transport reactions (part 4 of 20)
Organism: Homo sapiens
4157 reactions and 563 genes.

461. Taurodeoxycholic acid 3-sulfate ABC bile acid transporter (MAR12291)
   ATP [cytosol] + H2O [cytosol] + Taurodeoxycholic acid 3-sulfate [cytosol] → ADP [cytosol] + H+ [cytosol] + Pi [cytosol] + Taurodeoxycholic acid 3-sulfate [extracellular]
   Genes: ABCC2 or ABCC3 or ABCG2 or ABCC4
   Evidence: PMID 19131563, 25210150

462. Taurochenodeoxycholic acid 3-sulfate ABC bile acid transporter (MAR12287)
   ATP [cytosol] + H2O [cytosol] + Taurochenodeoxycholic acid 3-sulfate [cytosol] → ADP [cytosol] + H+ [cytosol] + Pi [cytosol] + Taurochenodeoxycholic acid 3-sulfate [extracellular]
   Genes: ABCC2 or ABCC3 or ABCG2 or ABCC4
   Evidence: PMID 19131563, 25210150

463. Taurocholic acid 3-sulfate ABC bile acid transporter (MAR12284)
   ATP [cytosol] + H2O [cytosol] + Taurocholic acid 3-sulfate [cytosol] → ADP [cytosol] + H+ [cytosol] + Pi [cytosol] + Taurocholic acid 3-sulfate [extracellular]
   Genes: ABCC2 or ABCC3 or ABCG2 or ABCC4
   Evidence: PMID 19131563, 25210150

464. Lithocholic acid 3-sulfate ABC bile acid transporter (MAR12280)
   ATP [cytosol] + H2O [cytosol] + Lithocholic acid 3-sulfate [cytosol] → ADP [cytosol] + H+ [cytosol] + Pi [cytosol] + Lithocholic acid 3-sulfate [extracellular]
   Genes: ABCC2 or ABCC3 or ABCG2 or ABCC4
   Evidence: PMID 19131563, 25210150

465. Isocholic acid ABC bile acid transporter (MAR12269)
   ATP [cytosol] + H2O [cytosol] + Isochenodeoxycholic acid; 3beta,7alpha,12alpha-Trihydroxy-5beta-cholanic acid [cytosol] → ADP [cytosol] + H+ [cytosol] + Pi [cytosol] + Isochenodeoxycholic acid; 3beta,7alpha,12alpha-Trihydroxy-5beta-cholanic acid [extracellular]
   Genes: ABCC2 or ABCB11 or ABCC3 or ABCC4
   Evidence: PMID 25210150, 26579438, 23506869

466. Isocholic acid transport via sodium cotransport (MAR12271)
   2 Na+ [extracellular] + Isochenodeoxycholic acid; 3beta,7alpha,12alpha-Trihydroxy-5beta-cholanic acid [extracellular] → 2 Na+ [cytosol] + Isochenodeoxycholic acid; 3beta,7alpha,12alpha-Trihydroxy-5beta-cholanic acid [cytosol]
   Genes: SLC10A1 or SLC10A2
   Evidence: PMID 25210150, 26579438

467. Isochenodeoxycholic acid ABC bile acid transporter (MAR12266)
   ATP [cytosol] + H2O [cytosol] + Isochenodeoxycholic acid; 3beta,7alpha-Dihydroxy-5beta-cholanic acid [cytosol] → ADP [cytosol] + H+ [cytosol] + Pi [cytosol] + Isochenodeoxycholic acid; 3beta,7alpha-Dihydroxy-5beta-cholanic acid [extracellular]
   Genes: ABCC2 or ABCB11 or ABCC3 or ABCC4
   Evidence: PMID 25210150, 26579438, 23506869

468. Isochenodeoxycholic acid transport via sodium cotransport (MAR12268)
   2 Na+ [extracellular] + Isochenodeoxycholic acid; 3beta,7alpha-Dihydroxy-5beta-cholanic acid [extracellular] → 2 Na+ [cytosol] + Isochenodeoxycholic acid; 3beta,7alpha-Dihydroxy-5beta-cholanic acid [cytosol]
   Genes: SLC10A1 or SLC10A2
   Evidence: PMID 25210150, 26579438

469. hyocholic acid ABC bile acid transporter (MAR12262)
   ATP [cytosol] + H2O [cytosol] + Hyocholic acid; gamma-Muricholate [cytosol] → ADP [cytosol] + H+ [cytosol] + Pi [cytosol] + Hyocholic acid; gamma-Muricholate [extracellular]
   Genes: ABCC2 or ABCB11 or ABCC3
   Evidence: PMID 25210150, 26579438

470. hyocholic acid transport via sodium cotransport (MAR12264)
   2 Na+ [extracellular] + Hyocholic acid; gamma-Muricholate [extracellular] → 2 Na+ [cytosol] + Hyocholic acid; gamma-Muricholate [cytosol]
   Genes: SLC10A1 or SLC10A2
   Evidence: PMID 25210150, 26579438

471. Bile salt transport (hyocholic acid) (MAR12265)
   Hyocholic acid; gamma-Muricholate [cytosol] ⇌ Hyocholic acid; gamma-Muricholate [endoplasmic reticulum]
   Evidence: PMID 15975683

472. Glycoursodeoxycholic acid 3-sulfate ABC bile acid transporter (MAR12243)
   ATP [cytosol] + H2O [cytosol] + Glycoursodeoxycholic acid 3-sulfate [cytosol] → ADP [cytosol] + H+ [cytosol] + Pi [cytosol] + Glycoursodeoxycholic acid 3-sulfate [extracellular]
   Genes: ABCC2 or ABCC3 or ABCG2 or ABCC4
   Evidence: PMID 19131563, 25210150

473. Glycodeoxycholic acid 3-sulfate ABC bile acid transporter (MAR12240)
   ATP [cytosol] + H2O [cytosol] + Glycodeoxycholic acid 3-sulfate [cytosol] → ADP [cytosol] + H+ [cytosol] + Pi [cytosol] + Glycodeoxycholic acid 3-sulfate [extracellular]
   Genes: ABCC2 or ABCC3 or ABCG2 or ABCC4
   Evidence: PMID 19131563, 25210150

474. Glycochenodeoxycholic acid 3-sulfate ABC bile acid transporter (MAR12237)
   ATP [cytosol] + H2O [cytosol] + Glycochenodeoxycholic acid 3-sulfate [cytosol] → ADP [cytosol] + H+ [cytosol] + Pi [cytosol] + Glycochenodeoxycholic acid 3-sulfate [extracellular]
   Genes: ABCC2 or ABCC3 or ABCG2 or ABCC4
   Evidence: PMID 19131563, 25210150

475. Glycocholic acid 3-sulfate ABC bile acid transporter (MAR12234)
   ATP [cytosol] + H2O [cytosol] + Glycocholic acid 3-sulfate [cytosol] → ADP [cytosol] + H+ [cytosol] + Pi [cytosol] + Glycocholic acid 3-sulfate [extracellular]
   Genes: ABCC2 or ABCC3 or ABCG2 or ABCC4
   Evidence: PMID 19131563, 25210150

476. Deoxycholic acid 3-sulfate ABC bile acid transporter (MAR12195)
   ATP [cytosol] + H2O [cytosol] + Deoxycholic acid 3-sulfate [cytosol] → ADP [cytosol] + H+ [cytosol] + Pi [cytosol] + Deoxycholic acid 3-sulfate [extracellular]
   Genes: ABCC2 or ABCC3 or ABCG2 or ABCC4
   Evidence: PMID 19131563, 25210150

477. Coprostanol ABC bile acid transporter (MAR12184)
   ATP [cytosol] + H2O [cytosol] + Coprostanol [cytosol] → ADP [cytosol] + H+ [cytosol] + Pi [cytosol] + Coprostanol [extracellular]
   Genes: ABCC2 or ABCB11 or ABCC3 or ABCC4
   Evidence: PMID 25210150, 26579438, 23506869

478. Coprostanol transport via sodium cotransport (MAR12186)
   2 Na+ [extracellular] + Coprostanol [extracellular] → 2 Na+ [cytosol] + Coprostanol [cytosol]
   Genes: SLC10A1 or SLC10A2
   Evidence: PMID 25210150, 26579438

479. Transport of Bile Acid, Sulfochenodeoxycholate, Active Transport (MAR10454)
   ATP [cytosol] + H2O [cytosol] + sulfochenodeoxycholate [cytosol] → ADP [cytosol] + H+ [cytosol] + Pi [cytosol] + sulfochenodeoxycholate [extracellular]
   Genes: ABCC2 or ABCC3 or ABCG2 or ABCC4
   Evidence: PMID 19498215

480. MAR05439
   2 Na+ [extracellular] + sulfochenodeoxycholate [extracellular] → 2 Na+ [cytosol] + sulfochenodeoxycholate [cytosol]
   Genes: SLC10A1 or SLC10A2
   Evidence: PMID 11076396, 11819755, 17404808, 6384004

481. Cholic acid 3-sulfate ABC bile acid transporter (MAR12171)
   ATP [cytosol] + H2O [cytosol] + Cholic acid 3-sulfate [cytosol] → ADP [cytosol] + H+ [cytosol] + Pi [cytosol] + Cholic acid 3-sulfate [extracellular]
   Genes: ABCC2 or ABCC3 or ABCG2 or ABCC4
   Evidence: PMID 19131563, 25210150

482. 7-Dehydrocholic acid ABC bile acid transporter (MAR12164)
   ATP [cytosol] + H2O [cytosol] + 7-Dehydrocholic acid; 7-Oxodeoxycholic acid; 7oxo-3alpha,12alpha-Dihydroxy-5beta-cholan-24-oic acid [cytosol] → ADP [cytosol] + H+ [cytosol] + Pi [cytosol] + 7-Dehydrocholic acid; 7-Oxodeoxycholic acid; 7oxo-3alpha,12alpha-Dihydroxy-5beta-cholan-24-oic acid [extracellular]
   Genes: ABCC2 or ABCB11 or ABCC3 or ABCC4
   Evidence: PMID 25210150, 26579438, 23506869

483. 7-Dehydrocholic acid transport via sodium cotransport (MAR12166)
   2 Na+ [extracellular] + 7-Dehydrocholic acid; 7-Oxodeoxycholic acid; 7oxo-3alpha,12alpha-Dihydroxy-5beta-cholan-24-oic acid [extracellular] → 2 Na+ [cytosol] + 7-Dehydrocholic acid; 7-Oxodeoxycholic acid; 7oxo-3alpha,12alpha-Dihydroxy-5beta-cholan-24-oic acid [cytosol]
   Genes: SLC10A1 or SLC10A2
   Evidence: PMID 25210150, 26579438

484. 7-Dehydrochenodeoxycholic acid ABC bile acid transporter (MAR12161)
   ATP [cytosol] + H2O [cytosol] + 7-Dehydrochenodeoxycholic acid; 7oxo-3alpha-hydroxy-5beta-cholan-24-oic acid [cytosol] → ADP [cytosol] + H+ [cytosol] + Pi [cytosol] + 7-Dehydrochenodeoxycholic acid; 7oxo-3alpha-hydroxy-5beta-cholan-24-oic acid [extracellular]
   Genes: ABCC2 or ABCB11 or ABCC3 or ABCC4
   Evidence: PMID 25210150, 26579438, 23506869

485. 7-Dehydrochenodeoxycholic acid transport via sodium cotransport (MAR12163)
   2 Na+ [extracellular] + 7-Dehydrochenodeoxycholic acid; 7oxo-3alpha-hydroxy-5beta-cholan-24-oic acid [extracellular] → 2 Na+ [cytosol] + 7-Dehydrochenodeoxycholic acid; 7oxo-3alpha-hydroxy-5beta-cholan-24-oic acid [cytosol]
   Genes: SLC10A1 or SLC10A2
   Evidence: PMID 25210150, 26579438

486. 3-dehydro-lithocholic acid ABC bile acid transporter (MAR12157)
   ATP [cytosol] + H2O [cytosol] + 3-dehydro-Lithocholate [cytosol] → ADP [cytosol] + H+ [cytosol] + Pi [cytosol] + 3-dehydro-Lithocholate [extracellular]
   Genes: ABCC2 or ABCB11 or ABCC3
   Evidence: PMID 25210150, 26579438

487. 3-dehydro-lithocholic acid transport via sodium cotransport (MAR12160)
   2 Na+ [extracellular] + 3-dehydro-Lithocholate [extracellular] → 2 Na+ [cytosol] + 3-dehydro-Lithocholate [cytosol]
   Genes: SLC10A1 or SLC10A2
   Evidence: PMID 25210150, 26579438

488. 3-dehydro-deoxycholic acid ABC bile acid transporter (MAR12153)
   ATP [cytosol] + H2O [cytosol] + 3-dehydro-Deoxycholate [cytosol] → ADP [cytosol] + H+ [cytosol] + Pi [cytosol] + 3-dehydro-Deoxycholate [extracellular]
   Genes: ABCC2 or ABCB11 or ABCC3
   Evidence: PMID 25210150, 26579438

489. 3-dehydro-deoxycholic acid transport via sodium cotransport (MAR12156)
   2 Na+ [extracellular] + 3-dehydro-Deoxycholate [extracellular] → 2 Na+ [cytosol] + 3-dehydro-Deoxycholate [cytosol]
   Genes: SLC10A1 or SLC10A2
   Evidence: PMID 25210150, 26579438

490. 3-Dehydrocholic acid  ABC bile acid transporter (MAR12150)
   ATP [cytosol] + H2O [cytosol] + 3-Dehydrocholic acid; 3oxo-7alpha,12alpha-Dihydroxy-5beta-cholan-24-oic acid [cytosol] → ADP [cytosol] + H+ [cytosol] + Pi [cytosol] + 3-Dehydrocholic acid; 3oxo-7alpha,12alpha-Dihydroxy-5beta-cholan-24-oic acid [extracellular]
   Genes: ABCC2 or ABCB11 or ABCC3 or ABCC4
   Evidence: PMID 25210150, 26579438, 23506869

491. 3-Dehydrocholic acid  transport via sodium cotransport (MAR12152)
   2 Na+ [extracellular] + 3-Dehydrocholic acid; 3oxo-7alpha,12alpha-Dihydroxy-5beta-cholan-24-oic acid [extracellular] → 2 Na+ [cytosol] + 3-Dehydrocholic acid; 3oxo-7alpha,12alpha-Dihydroxy-5beta-cholan-24-oic acid [cytosol]
   Genes: SLC10A1 or SLC10A2
   Evidence: PMID 25210150, 26579438

492. 3-Dehydrochenodeoxycholic acid ABC bile acid transporter (MAR12147)
   ATP [cytosol] + H2O [cytosol] + 3-Dehydrochenodeoxychollyc acid; 7oxo-3alpha-hydroxy-5beta-cholan-24-oic acid [cytosol] → ADP [cytosol] + H+ [cytosol] + Pi [cytosol] + 3-Dehydrochenodeoxychollyc acid; 7oxo-3alpha-hydroxy-5beta-cholan-24-oic acid [extracellular]
   Genes: ABCC2 or ABCB11 or ABCC3 or ABCC4
   Evidence: PMID 25210150, 26579438, 23506869

493. 3-Dehydrochenodeoxycholic acid transport via sodium cotransport (MAR12149)
   2 Na+ [extracellular] + 3-Dehydrochenodeoxychollyc acid; 7oxo-3alpha-hydroxy-5beta-cholan-24-oic acid [extracellular] → 2 Na+ [cytosol] + 3-Dehydrochenodeoxychollyc acid; 7oxo-3alpha-hydroxy-5beta-cholan-24-oic acid [cytosol]
   Genes: SLC10A1 or SLC10A2
   Evidence: PMID 25210150, 26579438

494. MAR06055
   thyroxine [cytosol] ⇌ thyroxine [extracellular]
   Genes: SLCO4A1 or SLCO1B1 or SLCO1C1 or SLC16A2 or SLCO3A1
   Evidence: PMID 12883891, 12856180, 11023036, 1554704, 18021224, 4553030, 793184, 8725559, 8781017, 12739169

495. MAR06098
   HCO3- [cytosol] + triiodothyronine [extracellular] → HCO3- [extracellular] + triiodothyronine [cytosol]
   Genes: SLCO1A2 or SLCO4A1 or SLCO1B3 or SLCO1B1 or SLCO1C1

496. MAR06056
   triiodothyronine [cytosol] ⇌ triiodothyronine [extracellular]
   Genes: SLC16A2
   Evidence: PMID 12883891, 12856180, 11023036, 1554704, 18021224, 4553030, 793184, 8725559, 8781017, 12739169

497. MAR06797
   triiodothyronine [cytosol] ⇌ triiodothyronine [endoplasmic reticulum]

498. MAR06101
   HCO3- [cytosol] + prostaglandin E2 [extracellular] → HCO3- [extracellular] + prostaglandin E2 [cytosol]
   Genes: SLCO1A2 or SLCO4A1 or SLCO2A1 or SLCO3A1

499. MAR08935
   ATP [cytosol] + H2O [cytosol] + prostaglandin E2 [cytosol] → ADP [cytosol] + H+ [cytosol] + Pi [cytosol] + prostaglandin E2 [extracellular]
   Genes: ABCC4

500. MAR06246
   prostaglandin E2 [extracellular] → prostaglandin E2 [cytosol]
   Genes: SLC22A2 or SLC22A3 or SLCO2A1 or SLC22A1 or SLCO3A1
   Evidence: PMID 12883891, 12856180, 11023036, 1554704, 18021224, 4553030, 793184, 8725559, 8781017, 12739169

501. Transport of Prostaglandin E2, Endoplasmatic Reticulum (MAR11366), EC 6.2.1.2
   prostaglandin E2 [endoplasmic reticulum] ⇌ prostaglandin E2 [cytosol]

502. Transport of Prostaglandin E2, Mitochondrial (MAR11367)
   prostaglandin E2 [mitochondria] ⇌ prostaglandin E2 [cytosol]

503. MAR06532
   2 chloride [extracellular] + HCO3- [cytosol] → 2 chloride [cytosol] + HCO3- [extracellular]
   Genes: SLC4A8 or SLC4A10 or SLC26A6

504. MAR06534
   chloride [extracellular] + 2 HCO3- [cytosol] → chloride [cytosol] + 2 HCO3- [extracellular]
   Genes: SLC26A8 or SLC26A7 or SLC26A2 or SLC26A9

505. MAR07651
   estradiol-17beta 3-glucuronide [extracellular] + HCO3- [cytosol] → estradiol-17beta 3-glucuronide [cytosol] + HCO3- [extracellular]
   Genes: SLCO1A2 or SLCO4A1 or SLCO1B3 or SLCO1B1 or SLCO1C1

506. MAR07650
   ATP [cytosol] + estradiol-17beta 3-glucuronide [cytosol] + H2O [cytosol] → ADP [cytosol] + estradiol-17beta 3-glucuronide [extracellular] + H+ [cytosol] + Pi [cytosol]
   Genes: ABCC4

507. 17Beta-Estradiol 3-Glucosiduronic Acid Transport by ABCa8 (MAR09879)
   ATP [cytosol] + estradiol-17beta 3-glucuronide [extracellular] + H2O [cytosol] → ADP [cytosol] + estradiol-17beta 3-glucuronide [cytosol] + H+ [cytosol] + Pi [cytosol]
   Genes: ABCA8

508. MAR07649
   estradiol-17beta 3-glucuronide [cytosol] ⇌ estradiol-17beta 3-glucuronide [endoplasmic reticulum]
   Genes: SLCO1A2 or SLCO4A1 or SLCO1B3 or SLCO1B1 or SLCO1C1

509. MAR07902
   2 HCO3- [cytosol] + oxalate [extracellular] → 2 HCO3- [extracellular] + oxalate [cytosol]
   Genes: SLC26A3 or SLC26A1 or SLC26A2

510. MAR06531
   2 chloride [extracellular] + oxalate [cytosol] → 2 chloride [cytosol] + oxalate [extracellular]
   Genes: SLC26A6

511. MAR08736
   oxalate [cytosol] + 2 sulfate [extracellular] → oxalate [extracellular] + 2 sulfate [cytosol]
   Genes: SLC26A6

512. MAR06530
   chloride [extracellular] + 2 sulfate [cytosol] → chloride [cytosol] + 2 sulfate [extracellular]
   Genes: SLC26A6

513. MAR07699
   2 Na+ [extracellular] + sulfate [extracellular] → 2 Na+ [cytosol] + sulfate [cytosol]
   Genes: SLC13A1 or SLC13A4

514. MAR04863
   succinate [cytosol] + sulfate [mitochondria] ⇌ succinate [mitochondria] + sulfate [cytosol]
   Genes: SLC25A10
   Evidence: PMID 14598172, 10585886, 4424886, 4441366, 5099217, 8329439

515. MAR04864
   succinate [cytosol] + sulfite [mitochondria] ⇌ succinate [mitochondria] + sulfite [cytosol]
   Genes: SLC25A10
   Evidence: PMID 14598172, 10585886, 4424886, 4441366, 5099217, 8329439

516. MAR03951
   Na+ [cytosol] + sulfite [cytosol] ⇌ Na+ [extracellular] + sulfite [extracellular]

517. Transport of Methylmalonate, Antiport with Sulphite (MAR10363)
   methylmalonate [cytosol] + sulfite [extracellular] ⇌ sulfite [cytosol] + methylmalonate [extracellular]
   Evidence: PMID 18213522

518. Transport of Methylmalonate, Antiport with Sulphate (MAR10364)
   methylmalonate [cytosol] + sulfate [extracellular] ⇌ sulfate [cytosol] + methylmalonate [extracellular]
   Evidence: PMID 18213522

519. Transport of Methylmalonate, Antiport with Thio-Sulphate (MAR10365)
   methylmalonate [cytosol] + thiosulfate [extracellular] ⇌ thiosulfate [cytosol] + methylmalonate [extracellular]
   Evidence: PMID 18213522

520. Transport of Methylmalonate, Antiport with Phsophate (MAR10366)
   methylmalonate [cytosol] + Pi [extracellular] ⇌ Pi [cytosol] + methylmalonate [extracellular]
   Evidence: PMID 18213522

521. MAR06522
   malate [cytosol] + thiosulfate [mitochondria] ⇌ malate [mitochondria] + thiosulfate [cytosol]
   Genes: SLC25A10

522. MAR03949
   malate [mitochondria] + OAA [cytosol] → malate [cytosol] + OAA [mitochondria]

523. MAR04865
   malate [cytosol] + Pi [mitochondria] → malate [mitochondria] + Pi [cytosol]
   Genes: SLC25A10
   Evidence: PMID 14598172, 10585886, 4424886, 4441366, 5099217, 8329439

524. MAR04867
   malate [cytosol] + sulfate [mitochondria] ⇌ malate [mitochondria] + sulfate [cytosol]
   Genes: SLC25A10
   Evidence: PMID 14598172, 10585886, 4424886, 4441366, 5099217, 8329439

525. MAR04868
   malate [cytosol] + sulfite [mitochondria] ⇌ malate [mitochondria] + sulfite [cytosol]
   Genes: SLC25A10
   Evidence: PMID 14598172, 10585886, 4424886, 4441366, 5099217, 8329439

526. sulfite:ferricytochrome-c oxidoreductase (MAR04184), EC 1.8.2.1
   2 ferricytochrome C [mitochondria] + H2O [cytosol] + sulfite [cytosol] → 2 ferrocytochrome C [mitochondria] + 2 H+ [cytosol] + sulfate [cytosol]
   Genes: SUOX
   Evidence: PMID 17459792

527. MAR04871
   malonate [cytosol] + sulfate [mitochondria] ⇌ malonate [mitochondria] + sulfate [cytosol]
   Genes: SLC25A10
   Evidence: PMID 14598172, 10585886, 4424886, 4441366, 5099217, 8329439

528. MAR04872
   malonate [cytosol] + sulfite [mitochondria] ⇌ malonate [mitochondria] + sulfite [cytosol]
   Genes: SLC25A10
   Evidence: PMID 14598172, 10585886, 4424886, 4441366, 5099217, 8329439

529. MAR07770
   sulfate [cytosol] ⇌ sulfate [lysosome]

530. MAR09626
   sulfate [endoplasmic reticulum] ⇌ sulfate [cytosol]

531. Active Transport (MAR02304), EC 4.1.3.6
   ATP [cytosol] + H2O [cytosol] + sulfate [cytosol] → ADP [cytosol] + H+ [cytosol] + Pi [cytosol] + sulfate [extracellular]
   Evidence: PMID 15297262

532. MAR07700
   3 Na+ [extracellular] + sulfate [extracellular] → 3 Na+ [cytosol] + sulfate [cytosol]
   Genes: SLC13A1

533. Transport of 5-Hydroxyindoleacetate (MAR09059)
   sulfate [cytosol] + 5-hydroxyindoleacetate [extracellular] ⇌ 5-hydroxyindoleacetate [cytosol] + sulfate [extracellular]
   Genes: SLC4A1

534. MAR09590
   2 H+ [extracellular] + sulfate [extracellular] → 2 H+ [cytosol] + sulfate [cytosol]
   Genes: SLC26A1 or SLC26A2

535. Transport of Quinolinic Acid (MAR09819)
   sulfate [cytosol] + quinolinate [extracellular] ⇌ quinolinate [cytosol] + sulfate [extracellular]
   Genes: SLC22A6

536. Folate Transport by Oats (MAR09884)
   folate [extracellular] + sulfate [cytosol] ⇌ folate [cytosol] + sulfate [extracellular]
   Genes: SLC22A7 or SLC22A8 or SLC22A11

537. Transport Reaction for Malate (MAR08980)
   malate [peroxisome] ⇌ malate [cytosol]
   Evidence: PMID 17173541

538. Transport of L-Malate (MAR09030)
   malate [extracellular] ⇌ malate [cytosol]

539. MAR06331
   oxalate [cytosol] + Pi [mitochondria] → oxalate [mitochondria] + Pi [cytosol]
   Genes: SLC25A10
   Evidence: PMID 14598172, 10585886, 4424886, 4441366, 5099217, 8329439

540. MAR08076
   2 HCO3- [cytosol] + Na+ [cytosol] → 2 HCO3- [extracellular] + Na+ [extracellular]
   Genes: SLC4A7 or SLC4A4 or SLC4A9 or SLC4A5

541. MAR08077
   3 HCO3- [cytosol] + Na+ [cytosol] → 3 HCO3- [extracellular] + Na+ [extracellular]
   Genes: SLC4A7 or SLC4A4 or SLC4A9 or SLC4A5

542. MAR08551
   HCO3- [cytosol] + leukotriene C4 [extracellular] → HCO3- [extracellular] + leukotriene C4 [cytosol]
   Genes: SLCO1B3 or SLCO1B1

543. MAR01082
   leukotriene C4 [cytosol] → leukotriene C4 [extracellular]
   Genes: ABCC1
   Evidence: PMID 2753893, 10064732

544. Leukotriene Transport by ABCa8 (MAR09893)
   ATP [cytosol] + H2O [cytosol] + leukotriene C4 [extracellular] → ADP [cytosol] + H+ [cytosol] + leukotriene C4 [cytosol] + Pi [cytosol]
   Genes: ABCA8

545. MAR08635
   bilirubin [extracellular] + HCO3- [cytosol] → bilirubin [cytosol] + HCO3- [extracellular]
   Genes: SLCO1B1

546. MAR08879
   glycocholate [extracellular] + HCO3- [cytosol] → glycocholate [cytosol] + HCO3- [extracellular]
   Genes: SLCO1A2 or SLCO1B3 or SLCO1B1

547. MAR01852
   glycocholate [cytosol] + lepidimoide [cytosol] ⇌ glycocholate [extracellular] + lepidimoide [extracellular]
   Genes: SLC10A1
   Evidence: PMID 15975683

548. Bile Acid Intracellular Transport (MAR01354), EC 2.4.1.88
   glycocholate [extracellular] ⇌ glycocholate [cytosol]

549. Bile Acid Intracellular Transport (MAR01368)
   glycocholate [peroxisome] ⇌ glycocholate [cytosol]

550. MAR01859
   glycochenodeoxycholate [cytosol] + lepidimoide [cytosol] ⇌ glycochenodeoxycholate [extracellular] + lepidimoide [extracellular]

551. Bile Acid Intracellular Transport (MAR00219), EC 1.14.19.1
   glycochenodeoxycholate [extracellular] ⇌ glycochenodeoxycholate [cytosol]

552. Bile Acid Intracellular Transport (MAR00220), EC 1.14.19.1
   glycochenodeoxycholate [peroxisome] ⇌ glycochenodeoxycholate [cytosol]

553. MAR08932
   HCO3- [cytosol] + prostaglandin D2 [extracellular] → HCO3- [extracellular] + prostaglandin D2 [cytosol]
   Genes: SLCO2A1

554. MAR01331
   prostaglandin D2 [cytosol] ⇌ prostaglandin D2 [endoplasmic reticulum]

555. MAR08933
   HCO3- [cytosol] + prostaglandin E1 [extracellular] → HCO3- [extracellular] + prostaglandin E1 [cytosol]
   Genes: SLCO2A1

556. MAR08934
   ATP [cytosol] + H2O [cytosol] + prostaglandin E1 [cytosol] → ADP [cytosol] + H+ [cytosol] + Pi [cytosol] + prostaglandin E1 [extracellular]
   Genes: ABCC4

557. MAR06268
   prostaglandin E1 [extracellular] → prostaglandin E1 [cytosol]
   Genes: SLCO2A1 or SLCO3A1
   Evidence: PMID 12883891, 12856180, 11023036, 1554704, 18021224, 4553030, 793184, 8725559, 8781017, 12739169

558. MAR08936
   HCO3- [cytosol] + prostaglandin H2 [extracellular] → HCO3- [extracellular] + prostaglandin H2 [cytosol]
   Genes: SLCO2A1

559. MAR06273
   prostaglandin H2 [cytosol] ⇌ prostaglandin H2 [extracellular]
   Genes: SLC22A10
   Evidence: PMID 12883891, 12856180, 11023036, 1554704, 18021224, 4553030, 793184, 8725559, 8781017, 12739169

560. MAR01311
   prostaglandin H2 [cytosol] ⇌ prostaglandin H2 [endoplasmic reticulum]

561. MAR08937
   HCO3- [cytosol] + prostaglandin I2 [extracellular] → HCO3- [extracellular] + prostaglandin I2 [cytosol]

562. MAR06274
   prostaglandin I2 [cytosol] ⇌ prostaglandin I2 [extracellular]
   Genes: SLC22A10
   Evidence: PMID 12883891, 12856180, 11023036, 1554704, 18021224, 4553030, 793184, 8725559, 8781017, 12739169

563. MAR01309
   prostaglandin I2 [cytosol] ⇌ prostaglandin I2 [endoplasmic reticulum]

564. Formation of Prostaglandin I2 (MAR10395)
   prostaglandin I2 ⇌ 15-Keto-Prostaglandin F2A  (cytosol)
   Evidence: PMID 21962087

565. Transport of 15-Keto-Prostaglandin F2A, Lactate Antiport (MAR09964), EC 3.1.1.4
   L-lactate [extracellular] + 15-Keto-Prostaglandin F2A [cytosol] ⇌ L-lactate [cytosol] + 15-Keto-Prostaglandin F2A [extracellular]
   Evidence: PMID 11997326

566. MAR05998
   H+ [extracellular] + L-lactate [extracellular] ⇌ H+ [cytosol] + L-lactate [cytosol]
   Genes: SLC16A8 or SLC16A6 or SLC16A7 or SLC16A3 or SLC16A1 or SLC16A4 or SLC16A5
   Evidence: PMID 12739169, 18305372, 11101640, 23935841, 31719150

567. MAR06018
   L-lactate [cytosol] + pyruvate [extracellular] ⇌ L-lactate [extracellular] + pyruvate [cytosol]
   Genes: SLC16A8 or SLC16A6 or SLC16A7 or SLC16A3 or SLC16A1 or SLC16A4 or SLC16A5
   Evidence: PMID 12739169

568. MAR06033
   acetate [extracellular] + L-lactate [cytosol] ⇌ acetate [cytosol] + L-lactate [extracellular]
   Genes: SLC16A8 or SLC16A6 or SLC16A7 or SLC16A3 or SLC16A1 or SLC16A4 or SLC16A5
   Evidence: PMID 12739169

569. MAR06015
   acetate [cytosol] + pyruvate [extracellular] ⇌ acetate [extracellular] + pyruvate [cytosol]
   Genes: SLC16A8 or SLC16A6 or SLC16A7 or SLC16A3 or SLC16A1 or SLC16A4 or SLC16A5
   Evidence: PMID 12739169

570. MAR04935
   acetate [extracellular] + H+ [extracellular] → acetate [cytosol] + H+ [cytosol]
   Genes: SLC16A8 or SLC16A6 or SLC16A7 or SLC16A3 or SLC16A1 or SLC16A4 or SLC16A5
   Evidence: PMID 12107270, 12739169, 12829793, 17173541, 17245649, 18305372, 18375207, 8476015, 8557697, 9651205, 9786900

571. MAR06031
   acetate [cytosol] + formate [extracellular] ⇌ acetate [extracellular] + formate [cytosol]
   Genes: SLC16A8 or SLC16A6 or SLC16A7 or SLC16A3 or SLC16A1 or SLC16A4 or SLC16A5
   Evidence: PMID 12739169

572. MAR06032
   acetate [cytosol] + propanoate [extracellular] ⇌ acetate [extracellular] + propanoate [cytosol]
   Genes: SLC16A8 or SLC16A6 or SLC16A7 or SLC16A3 or SLC16A1 or SLC16A4 or SLC16A5
   Evidence: PMID 12739169

573. MAR06034
   acetate [cytosol] + butyrate [extracellular] ⇌ acetate [extracellular] + butyrate [cytosol]
   Genes: SLC16A8 or SLC16A6 or SLC16A7 or SLC16A3 or SLC16A1 or SLC16A4 or SLC16A5
   Evidence: PMID 12739169

574. MAR06035
   acetate [cytosol] + retinoate [extracellular] ⇌ acetate [extracellular] + retinoate [cytosol]
   Genes: SLC16A8 or SLC16A6 or SLC16A7 or SLC16A3 or SLC16A1 or SLC16A4 or SLC16A5
   Evidence: PMID 12739169

575. MAR06020
   pyruvate [cytosol] + retinoate [extracellular] ⇌ pyruvate [extracellular] + retinoate [cytosol]
   Genes: SLC16A8 or SLC16A6 or SLC16A7 or SLC16A3 or SLC16A1 or SLC16A4 or SLC16A5
   Evidence: PMID 12739169

576. MAR04928
   H+ [extracellular] + pyruvate [extracellular] → H+ [cytosol] + pyruvate [cytosol]
   Genes: SLC16A8 or SLC16A6 or SLC16A7 or SLC16A3 or SLC16A1 or SLC16A4 or SLC16A5
   Evidence: PMID 12739169, 18305372

577. MAR06016
   formate [cytosol] + pyruvate [extracellular] ⇌ formate [extracellular] + pyruvate [cytosol]
   Genes: SLC16A8 or SLC16A6 or SLC16A7 or SLC16A3 or SLC16A1 or SLC16A4 or SLC16A5
   Evidence: PMID 12739169

578. MAR06037
   formate [cytosol] + propanoate [extracellular] ⇌ formate [extracellular] + propanoate [cytosol]
   Genes: SLC16A8 or SLC16A6 or SLC16A7 or SLC16A3 or SLC16A1 or SLC16A4 or SLC16A5
   Evidence: PMID 12739169

579. MAR06038
   formate [extracellular] + L-lactate [cytosol] ⇌ formate [cytosol] + L-lactate [extracellular]
   Genes: SLC16A8 or SLC16A6 or SLC16A7 or SLC16A3 or SLC16A1 or SLC16A4 or SLC16A5
   Evidence: PMID 12739169

580. MAR06039
   butyrate [cytosol] + formate [extracellular] ⇌ butyrate [extracellular] + formate [cytosol]
   Genes: SLC16A8 or SLC16A6 or SLC16A7 or SLC16A3 or SLC16A1 or SLC16A4 or SLC16A5
   Evidence: PMID 12739169

581. MAR06043
   butyrate [cytosol] + propanoate [extracellular] ⇌ butyrate [extracellular] + propanoate [cytosol]
   Genes: SLC16A8 or SLC16A6 or SLC16A7 or SLC16A3 or SLC16A1 or SLC16A4 or SLC16A5
   Evidence: PMID 12739169

582. MAR06048
   butyrate [extracellular] + L-lactate [cytosol] ⇌ butyrate [cytosol] + L-lactate [extracellular]
   Genes: SLC16A8 or SLC16A6 or SLC16A7 or SLC16A3 or SLC16A1 or SLC16A4 or SLC16A5
   Evidence: PMID 12739169

583. MAR06051
   butyrate [cytosol] + retinoate [extracellular] ⇌ butyrate [extracellular] + retinoate [cytosol]
   Genes: SLC16A8 or SLC16A6 or SLC16A7 or SLC16A3 or SLC16A1 or SLC16A4 or SLC16A5
   Evidence: PMID 12739169

584. Butyrate Transport by Smct1 (MAR09874)
   butyrate [extracellular] + Na+ [extracellular] ⇌ butyrate [cytosol] + Na+ [cytosol]
   Genes: SLC5A8

585. Butyrate Mitochondrial Transport via Proton Symport, Reversible (MAR00097)
   butyrate [cytosol] + H+ [cytosol] ⇌ H+ [mitochondria] + butyrate [mitochondria]
   Genes: SLC16A1

586. Butyrate Transport via Proton Symport, Reversible (MAR11396)
   butyrate [extracellular] + H+ [extracellular] ⇌ butyrate [cytosol] + H+ [cytosol]
   Genes: SLC16A1
   Evidence: PMID 10510291, 11827462, 12739169, 7835905, 8476015, 9508842, 9649795, 9824713

587. MAR06040
   formate [cytosol] + retinoate [extracellular] ⇌ formate [extracellular] + retinoate [cytosol]
   Genes: SLC16A8 or SLC16A6 or SLC16A7 or SLC16A3 or SLC16A1 or SLC16A4 or SLC16A5
   Evidence: PMID 12739169

588. MAR06044
   propanoate [cytosol] + retinoate [extracellular] ⇌ propanoate [extracellular] + retinoate [cytosol]
   Genes: SLC16A8 or SLC16A6 or SLC16A7 or SLC16A3 or SLC16A1 or SLC16A4 or SLC16A5
   Evidence: PMID 12739169

589. MAR06017
   propanoate [cytosol] + pyruvate [extracellular] ⇌ propanoate [extracellular] + pyruvate [cytosol]
   Genes: SLC16A8 or SLC16A6 or SLC16A7 or SLC16A3 or SLC16A1 or SLC16A4 or SLC16A5
   Evidence: PMID 12739169

590. MAR06042
   L-lactate [cytosol] + propanoate [extracellular] ⇌ L-lactate [extracellular] + propanoate [cytosol]
   Genes: SLC16A8 or SLC16A6 or SLC16A7 or SLC16A3 or SLC16A1 or SLC16A4 or SLC16A5
   Evidence: PMID 12739169

591. MAR06049
   L-lactate [cytosol] + retinoate [extracellular] ⇌ L-lactate [extracellular] + retinoate [cytosol]
   Genes: SLC16A8 or SLC16A6 or SLC16A7 or SLC16A3 or SLC16A1 or SLC16A4 or SLC16A5
   Evidence: PMID 12739169

592. MAR08515
   L-lactate [extracellular] + Na+ [extracellular] → L-lactate [cytosol] + Na+ [cytosol]
   Genes: SLC5A8

593. MAR09622
   L-lactate [cytosol] + urate [extracellular] → L-lactate [extracellular] + urate [cytosol]
   Genes: SLC22A12

594. Transport of Prostaglandin A2, Lactate Antiport (MAR10022)
   L-lactate [extracellular] + prostaglandin A2 [cytosol] ⇌ L-lactate [cytosol] + prostaglandin A2 [extracellular]
   Evidence: PMID 11997326

595. MAR05411
   H+ [cytosol] + L-lactate [cytosol] ⇌ H+ [mitochondria] + L-lactate [mitochondria]
   Genes: SLC16A1
   Evidence: PMID 12811560, 18305372

596. MAR03007
   H+ [cytosol] + L-lactate [cytosol] ⇌ H+ [peroxisome] + L-lactate [peroxisome]
   Genes: SLC16A1
   Evidence: PMID 12739169, 18305372

597. Lactate Transport (MAR08977)
   L-lactate [peroxisome] → L-lactate [cytosol]
   Evidence: PMID 17173541

598. Transport of L-Lactate via Diffusion, Mitochondrial (MAR01485), EC 2.3.1.21
   L-lactate [cytosol] → L-lactate [mitochondria]
   Genes: AQP9
   Evidence: PMID 12096044, 16126913, 9733774

599. Transport of Prostaglandin J2, Lactate Antiport (MAR10134)
   L-lactate [extracellular] + prostaglandin J2 [cytosol] ⇌ L-lactate [cytosol] + prostaglandin J2 [extracellular]
   Evidence: PMID 11997326

600. Transport of Prostaglandin E3, Lactate Antiport (MAR10138)
   L-lactate [extracellular] + prostaglandin E3 [cytosol] ⇌ L-lactate [cytosol] + prostaglandin E3 [extracellular]
   Evidence: PMID 11997326

601. Transport of 6-Oxo-Prostaglandin F1Alpha, Lactate Antiport (MAR10152)
   6-oxo-prostaglandin F1alpha [cytosol] + L-lactate [extracellular] ⇌ L-lactate [cytosol] + 6-oxo-prostaglandin F1alpha [extracellular]
   Evidence: PMID 11997326

602. Transport of 15-Deoxy-Pgd2, Antiport with Lactate (MAR10168)
   15-deoxy-PGD2 [cytosol] + L-lactate [extracellular] ⇌ L-lactate [cytosol] + 15-deoxy-PGD2 [extracellular]
   Evidence: PMID 11997326

603. MAR06269
   prostaglandin E3 [cytosol] ⇌ prostaglandin E3 [extracellular]
   Evidence: PMID 12883891, 12856180, 11023036, 1554704, 18021224, 4553030, 793184, 8725559, 8781017, 12739169

604. Transport of Prostaglandin J2, Diffusion (MAR10135)
   prostaglandin J2 [cytosol] ⇌ prostaglandin J2 [extracellular]

605. MAR06260
   prostaglandin A2 [cytosol] ⇌ prostaglandin A2 [extracellular]
   Evidence: PMID 12883891, 12856180, 11023036, 1554704, 18021224, 4553030, 793184, 8725559, 8781017, 12739169

606. MAR05446
   ATP [cytosol] + H2O [cytosol] + urate [cytosol] → ADP [cytosol] + H+ [cytosol] + Pi [cytosol] + urate [extracellular]
   Genes: ABCC4
   Evidence: PMID 16586096

607. MAR09198
   urate [extracellular] → urate [cytosol]
   Genes: SLC2A9

608. MAR08721
   retinoate [cytosol] ⇌ retinoate [extracellular]

609. MAR08722
   retinoate [cytosol] → retinoate [endoplasmic reticulum]

610. Retinoate Transport, Nuclear (MAR01686), EC 1.5.1.12
   retinoate [cytosol] ⇌ retinoate [nucleus]
   Evidence: PMID 1503811

611. Propionate Transport, Diffusion (MAR01641)
   propanoate [cytosol] → propanoate [mitochondria]
   Evidence: PMID 8135845

612. Propionate Transport by Smct1 (MAR09900)
   Na+ [extracellular] + propanoate [extracellular] ⇌ Na+ [cytosol] + propanoate [cytosol]
   Genes: SLC5A8

613. Propionate Transport, Diffusion (MAR01640)
   propanoate [extracellular] → propanoate [cytosol]
   Evidence: PMID 8135845

614. MAR04926
   H+ [cytosol] + pyruvate [cytosol] → H+ [mitochondria] + pyruvate [mitochondria]
   Genes: (MPC1 and MPC2) or (MPC1L and MPC2)
   Evidence: PMID 22628558, 27317664

615. MAR05426
   acetoacetate [cytosol] + pyruvate [mitochondria] ⇌ acetoacetate [mitochondria] + pyruvate [cytosol]

616. MAR04930
   H+ [cytosol] + pyruvate [cytosol] ⇌ H+ [peroxisome] + pyruvate [peroxisome]
   Genes: SLC16A8 or SLC16A6 or SLC16A7 or SLC16A3 or SLC16A1 or SLC16A4 or SLC16A5
   Evidence: PMID 12739169, 18305372

617. Pyruvate Transport by Smct1 (MAR09902)
   Na+ [extracellular] + pyruvate [extracellular] ⇌ Na+ [cytosol] + pyruvate [cytosol]
   Genes: SLC5A8

618. MAR06529
   chloride [extracellular] + 2 formate [cytosol] → chloride [cytosol] + 2 formate [extracellular]
   Genes: SLC26A4

619. MAR08670
   2 chloride [extracellular] + formate [cytosol] → 2 chloride [cytosol] + formate [extracellular]
   Genes: SLC26A6

620. MAR04944
   formate [cytosol] ⇌ formate [mitochondria]
   Genes: SLC19A1
   Evidence: PMID 11300510, 16171773, 18288723, 3768436, 911815

621. MAR08871
   formate [cytosol] ⇌ formate [nucleus]

622. MAR04942
   formate [cytosol] ⇌ formate [endoplasmic reticulum]
   Genes: SLC19A1
   Evidence: PMID 11300510, 16171773, 18288723, 3768436, 911815

623. MAR05292
   acetate [cytosol] ⇌ acetate [mitochondria]
   Genes: SLC16A12 or SLC16A9 or SLC16A13
   Evidence: PMID 11004451, 911815

624. Acetate Mitochondrial Transport via Proton Symport (MAR00061), EC 2.1.1.4
   acetate [cytosol] + H+ [cytosol] ⇌ acetate [mitochondria] + H+ [mitochondria]
   Evidence: PMID 10198029, 15755952

625. MAR09679
   acetate [peroxisome] ⇌ acetate [cytosol]

626. MAR08496
   acetate [cytosol] ⇌ acetate [Golgi apparatus]
   Genes: SLC16A12 or SLC16A9 or SLC16A13

627. Free Diffusion (MAR02225)
   HCO3- [cytosol] ⇌ HCO3- [mitochondria]
   Evidence: PMID 911815

628. Transport by OATP1B Carriers into Extracellular Space (MAR11797)
   coproporphyrin I [extracellular] + HCO3- [cytosol] → coproporphyrin I [cytosol] + HCO3- [extracellular]
   Genes: SLCO1B3 or SLCO1B1
   Evidence: PMID 26383540

629. MAR09649
   coproporphyrin I [cytosol] ⇌ coproporphyrin I [extracellular]

630. Transport by Atb Binding Cassette Transporter ABCc2 into Extracellular Space (MAR11776), EC 3.6.3.44
   ATP [cytosol] + coproporphyrin I [cytosol] + H2O [cytosol] → ADP [cytosol] + coproporphyrin I [extracellular] + H+ [cytosol] + Pi [cytosol]
   Genes: ABCC2
   Evidence: PMID 19656454

631. Transport by OATP1B Carriers into Extracellular Space (MAR11798), EC 3.6.3.44
   coproporphyrin III [extracellular] + HCO3- [cytosol] → coproporphyrin III [cytosol] + HCO3- [extracellular]
   Genes: SLCO1B3 or SLCO1B1 or SLCO2B1
   Evidence: PMID 26383540

632. MAR09650
   coproporphyrin III [cytosol] ⇌ coproporphyrin III [extracellular]

633. Transport by Atb Binding Cassette Transporter ABCc2 into Extracellular Space (MAR11799)
   ATP [cytosol] + coproporphyrin III [cytosol] + H2O [cytosol] → ADP [cytosol] + coproporphyrin III [extracellular] + H+ [cytosol] + Pi [cytosol]
   Genes: ABCC2 or ABCB6
   Evidence: PMID 19656454, 25573285

634. MAR07903
   malonate [cytosol] ⇌ malonate [extracellular]

635. MAR04862
   Pi [mitochondria] + succinate [cytosol] → Pi [cytosol] + succinate [mitochondria]
   Genes: SLC25A10
   Evidence: PMID 14598172, 10585886, 4424886, 4441366, 5099217, 8329439

636. MAR06987
   succinate [cytosol] ⇌ succinate [peroxisome]

637. Indoxyl Sulfate Transport into the Kidney via Oat1 (Slc22A6) (MAR10464)
   AKG [cytosol] + Indoxyl Sulfate [extracellular] → AKG [extracellular] + Indoxyl Sulfate [cytosol]
   Genes: SLC22A6
   Evidence: PMID 21476605, 21343587, 21303967

638. Transport of 2-Hydroxy-Glutarate, Extracellular, Antiport (MAR11731)
   AKG [extracellular] + 2-Hydroxy-Glutarate [cytosol] ⇌ AKG [cytosol] + 2-Hydroxy-Glutarate [extracellular]
   Genes: SLC22A8

639. Transport of Glutarate, Extracellular, Antiport (MAR11734)
   AKG [extracellular] + Glutarate [cytosol] ⇌ AKG [cytosol] + Glutarate [extracellular]
   Genes: SLC22A8

640. Transport by Oat1/Oat3 into Extracellular Space (MAR11811)
   AKG [cytosol] + 5-hydroxytryptophol [extracellular] ⇌ 5-hydroxytryptophol [cytosol] + AKG [extracellular]
   Genes: SLC22A8 or SLC22A6
   Evidence: PMID 14737013

641. MAR04738
   2-aminoadipate 6-semialdehyde [cytosol] + L-2-aminoadipate [mitochondria] ⇌ 2-aminoadipate 6-semialdehyde [mitochondria] + L-2-aminoadipate [cytosol]

642. Transport of L-2-Aminoadipate (MAR09832)
   L-2-aminoadipate [extracellular] ⇌ L-2-aminoadipate [cytosol]

643. MAR04977
   acetoacetate [cytosol] + H+ [cytosol] → acetoacetate [mitochondria] + H+ [mitochondria]
   Genes: SLC16A1
   Evidence: PMID 12739169, 18305372

644. Acetoacetate Intracellular Transport Unknown Mechanism (MAR00056), EC 2.3.1.16
   acetoacetate [cytosol] ⇌ acetoacetate [peroxisome]